Glycine, serine and threonine metabolism in Prochlorococcus marinus (strain MIT 9215)
Subsystem of Path2Models BMID000000141298, a genome-scale metabolic model of Prochlorococcus marinus (strain MIT 9215). It holds 24 reactions and 19 genes.
The model assigns no subsystems; reactions are grouped by the KEGG pathway of their KEGG reaction, so a group may be only a fragment of its pathway. Arrows are two-way because the pipeline did not curate directions.

- H(+) + NADH(2-) + 3-phospho-hydroxypyruvate ⇌ 3-phospho-D-glycerate + NAD(+) in the intracellular. 3-Phospho-D-glycerate:NAD+ 2-oxidoreductase (EC 1.1.1.95), encoded by P9215_15831.
- 3-phospho-D-glycerate ⇌ 2-phospho-D-glycerate in the intracellular. 2-Phospho-D-glycerate 2,3-phosphomutase (EC 5.4.2.1, 5.4.2.4), encoded by P9215_05961 or P9215_17011.
- H(+) + 3-phospho-D-glycerate + ADP ⇌ D-glycerate + ATP in the intracellular. ATP:(R)-glycerate 3-phosphotransferase (EC 2.7.1.31), encoded by P9215_09291.
- H(+) + NADH(2-) + L-aspartate 4-semialdehyde ⇌ L-homoserine zwitterion + NAD(+) in the intracellular. L-Homoserine:NAD+ oxidoreductase (EC 1.1.1.3), encoded by P9215_11861.
- H(+) + O-phosphonato-L-homoserine(2-) + ADP ⇌ ATP + L-homoserine zwitterion in the intracellular. ATP:L-homoserine O-phosphotransferase (EC 2.7.1.39), encoded by P9215_06771.
- H(+) + L-aspartate 4-semialdehyde + NADPH ⇌ L-homoserine zwitterion + NADP(+) in the intracellular. L-homoserine:NADP+ oxidoreductase (EC 1.1.1.3), encoded by P9215_11861.
- H(+) + 4-phosphonato-L-aspartic acid(2-) + NADPH ⇌ L-aspartate 4-semialdehyde + NADP(+) + phosphate in the intracellular. L-Aspartate-4-semialdehyde:NADP+ oxidoreductase (phosphorylating) (EC 1.2.1.11), encoded by P9215_19271.
- H(+) + NADH(2-) + lipoylprotein ⇌ dihydrolipoylprotein + NAD(+) in the intracellular. dihydrolipoylprotein:NAD+ oxidoreductase (EC 1.8.1.4), encoded by P9215_15261.
- NH4(+) + dihydrolipoylprotein + (6R)-5,10-methylenetetrahydrofolate ⇌ (6S)-5,6,7,8-tetrahydrofolate + S(8)-aminomethyldihydrolipoylprotein in the intracellular. S-aminomethyldihydrolipoylprotein:(6S)-tetrahydrofolate aminomethyltransferase (ammonia-forming) (EC 2.1.2.10), encoded by P9215_19601 or P9215_02821.
- CO(2) + S(8)-aminomethyldihydrolipoylprotein ⇌ glycine + lipoylprotein in the intracellular. glycine:lipoylprotein oxidoreductase (decarboxylating and acceptor-aminomethylating) (EC 1.4.4.2), encoded by P9215_19411.
- L-serine + glyoxylate ⇌ glycine + 3-hydroxypyruvate in the intracellular. L-Serine:glyoxylate aminotransferase (EC 2.6.1.45), encoded by P9215_09711 or P9215_02821.
- H2O + sarcosine + dioxygen ⇌ hydrogen peroxide + glycine + formaldehyde in the intracellular. sarcosine:oxygen oxidoreductase (demethylating) (EC 1.5.3.1), encoded by P9215_04081.
- H2O + Electron-transferring flavoprotein + sarcosine ⇌ a reduced electron-transfer flavoprotein + glycine + formaldehyde in the intracellular. sarcosine:electron-transfer flavoprotein oxidoreductase (demethylating) (EC 1.5.8.3), encoded by P9215_04081.
- (6R)-5,10-methylenetetrahydrofolate + H2O + glycine ⇌ L-serine + (6S)-5,6,7,8-tetrahydrofolate in the intracellular. 5,10-Methylenetetrahydrofolate:glycine hydroxymethyltransferase (EC 2.1.2.1), encoded by P9215_02821 or P9215_19601.
- pyruvate + L-serine ⇌ L-alanine zwitterion + 3-hydroxypyruvate in the intracellular. L-Serine:pyruvate aminotransferase (EC 2.6.1.51), encoded by P9215_09711.
- NH4(+) + pyruvate ⇌ L-serine in the intracellular. L-serine ammonia-lyase (EC 4.2.1.13, 4.3.1.15, 4.3.1.17, 4.3.1.19), encoded by P9215_09841.
- H2O + D-glyceraldehyde 3-phosphate + L-tryptophan zwitterion ⇌ L-serine + (1S,2R)-1-C-(indol-3-yl)glycerol 3-phosphate(2-) in the intracellular. L-serine hydro-lyase [adding 1-C-(indol-3-yl)glycerol 3-phosphate; L-tryptophan and glyceraldehyde-3-phosphate-forming] (EC 4.2.1.20), encoded by P9215_01821 or P9215_06541.
- 2-oxoglutarate + glycine ⇌ glyoxylate + L-glutamate in the intracellular. Glycine:2-oxoglutarate aminotransferase (EC 2.6.1.4, 2.6.1.44), encoded by P9215_09711.
- H2O + 2 ferricytochrome c + glycine ⇌ 2 H(+) + NH4(+) + 2 ferrocytochrome c + glyoxylate in the intracellular. Glycine:ferricytochrome-c oxidoreductase (deaminating) (EC 1.4.2.1), encoded by P9215_09711.
- H2O + glycine + dioxygen ⇌ NH4(+) + hydrogen peroxide + glyoxylate in the intracellular. glycine:oxygen oxidoreductase (deaminating) (EC 1.4.3.19, 1.4.3.3), encoded by P9215_09711.
- NH4(+) + 2-oxobutanoate ⇌ L-threonine zwitterion in the intracellular. L-threonine ammonia-lyase (2-oxobutanoate-forming) (EC 4.3.1.19), encoded by P9215_09841.
- O-phosphonato-L-homoserine(2-) + H2O ⇌ L-threonine zwitterion + phosphate in the intracellular. O-phospho-L-homoserine phosphate-lyase (adding water;L-threonine-forming) (EC 4.2.3.1, 4.2.99.2), encoded by P9215_19881.
- ATP + L-aspartate(1-) ⇌ 4-phosphonato-L-aspartic acid(2-) + ADP in the intracellular. ATP:L-aspartate 4-phosphotransferase (EC 2.7.2.4), encoded by P9215_19211.
- homocysteine zwitterion + betaine ⇌ N,N-dimethylglycine zwitterion + L-methionine zwitterion in the intracellular. Trimethylaminoacetate:L-homosysteine S-methyltransferase (EC 2.1.1.5), encoded by P9215_10151.

Genes: P9215_05961, P9215_17011, P9215_09291, P9215_09711, P9215_02821, P9215_15831, P9215_19211, P9215_04081, P9215_19601, P9215_09841, P9215_19881, P9215_19271, P9215_06771, P9215_19411, P9215_11861, P9215_15261, P9215_01821, P9215_06541, P9215_10151